One subsystem of AGORA2 Escherichia coli KTE104, a genome-scale metabolic model of Escherichia coli KTE104, version 2.01: 14 reactions and 22 genes.

- S-Alkyl-L-cysteine S-oxide <=> 2-aminoacrylic acid + Alkyl sulfenate in the cytosol. S-Alkyl-L-cysteine S-oxide alkyl-sulfenate-lyase, encoded by WP_001314161.1 or WI5_RS09255.
- Menaquinol 8 + Phosphoadenosine phosphosulfate => 2 H+ + Menaquinone 8 + adenosine 3,5-bismonophosphate(4-) + Sulfite in the cytosol. Adenosine phosphosulfate reductase (Menaquinol) (EC 1.8.4.8), encoded by 1169372.3.2883_12.peg.
- alpha-D-Glucosyl-1,6-alpha-D-glucosyl-1,6-alpha-D-glucosyl-1,3-1-O- alkyl-2-O-acylglycerol + Phosphoadenosine phosphosulfate <=> 6-Sulfo-alpha-D-glucosyl-1,6-alpha-D-glucosyl-1,6-alpha-D-glucosyl- 1,3-1-O-alkyl-2-O-acylglycerol + H+ + adenosine 3,5-bismonophosphate(4-) in the cytosol. 3-Phosphoadenylylsulfate:triglucosyl-1-O-alkyl-2-O-acylglycerol 6-sulfotransferase, encoded by WP_001468196.1.
- 5 H+ + 3 NADPH + Sulfite => 3 H2O + Hydrogen sulfide + 3 NADP+ in the cytosol. sulfite reductase (NADPH2) (EC 1.8.1.2), encoded by 1169372.3.2884_14.peg or 1169372.3.2885_15.peg.
- hydrogen cyanide + thiosulfate(2-) <=> H+ + Sulfite + thiocyanate in the cytosol. Thiosulfate Sulfurtransferase (EC 2.8.1.1), encoded by WI5_RS07115.
- 2 Aryl thiol + Hydroperoxide <=> H2O + alcohol + Oxidized thiol-containing reductant (R-S-S-R) in the cytosol. thiol-containing-reductant:hydroperoxide oxidoreductase, encoded by WP_001068682.1.
- Acetoacetate + Coenzyme M + NADP+ <=> CO2 + NADPH + 2-(2-Oxopropylthio)ethanesulfonate in the cytosol. 2-mercaptoethanesulfonate,acetoacetate:NADP+ oxidoreductase, encoded by WP_000537432.1.
- H2O + S-Methyl-3-phospho-1-thio-D-glycerate <=> H+ + S-Methyl-1-thio-D-glycerate + phosphate in the cytosol. S-Methyl-3-phospho-1-thio-D-glycerate phosphohydrolase, encoded by WP_001031709.1 or WI5_RS07310.
- phosphate + Sulfoacetaldehyde => Acetyl phosphate + H+ + Sulfite in the cytosol. Sulfoacetaldehyde acetyltransferase (EC 2.3.3.15), encoded by WI5_RS04335 or WP_001285915.1.
- ATP + GTP + H2O + sulfate => 5-adenylyl sulfate(2-) + GDP + phosphate + Diphosphate in the cytosol. Sulfate adenyltransferase (EC 2.7.7.4), encoded by (WP_000372392.1 or WI5_RS10695) and WI5_RS10700.
- 2-Oxoglutarate + O2 + Taurine => Aminoacetaldehyde + CO2 + H+ + Sulfite + Succinate in the cytosol. Taurine dioxygenase (EC 1.14.11.17), encoded by WI5_RS01125.
- Reduced FMN + O2 + Taurine => Aminoacetaldehyde + FMN + H2O + H+ + Sulfite in the cytosol. FMN-dependent monooxygenase taurine, encoded by WI5_RS20685 or WP_000055976.1.
- H2O + Phosphoadenosine phosphosulfate + Reduced thioredoxin => AMP + 2 H+ + phosphate + Sulfite + Oxidized thioredoxin in the cytosol. AMP,sulfite:thioredoxin-disulfide oxidoreductase(adenosine-5-phosphosulfate-forming) (EC 1.8.4.10), encoded by WI5_RS10680 and unknown gene.
- H+ + NADPH + Oxidized thioredoxin <=> NADP+ + Reduced thioredoxin in the cytosol. Thioredoxin reductase (EC 1.8.1.9), encoded by WP_001182766.1 or WI5_RS20920.

Genes: WP_001314161.1, WI5_RS09255, 1169372.3.2883_12.peg, WP_001068682.1, WP_000537432.1, WP_001031709.1, WI5_RS07310, WI5_RS10680, WI5_RS04335, WP_001285915.1, WP_000372392.1, WI5_RS10695, WI5_RS10700, 1169372.3.2884_14.peg, 1169372.3.2885_15.peg, WI5_RS01125, WI5_RS20685, WP_000055976.1, WP_001468196.1, WI5_RS07115, WP_001182766.1, WI5_RS20920

Subsystem: Sulfur metabolism